One subsystem of No description (dengxiao01/model_contorl), a genome-scale metabolic model of Shigella dysenteriae Sd197: 5 reactions and 4 genes.
The model file names no subsystems; reactions are grouped by the subsystem or pathway that their identifiers have in BiGG, VMH, KEGG or MetaCyc, so a group may be only a fragment of its pathway.

1. mnxr145456, EC 2.4.1.182
   UDP + H(+) + lipid A disaccharide (E. coli) <-> UDP-2-N,3-O-bis[(3R)-3-hydroxytetradecanoyl]-alpha-D-glucosamine + 2-N,3-O-bis[(3R)-3-hydroxytetradecanoyl]-alpha-D-glucosaminyl 1-phosphate  (generic compartment 1)
   Genes: lpxB;SDY_0198
   Rhea 22668, 22669; KEGG R04606; MetaNetX MNXR145456

2. mnxr146734, EC 3.6.1.54
   UMP + 2 H(+) + 2-N,3-O-bis[(3R)-3-hydroxytetradecanoyl]-alpha-D-glucosaminyl 1-phosphate <-> UDP-2-N,3-O-bis[(3R)-3-hydroxytetradecanoyl]-alpha-D-glucosamine + H2O  (generic compartment 1)
   Genes: lpxH;SDY_0276
   Rhea 25213, 25214; KEGG R04549; MetaNetX MNXR146734

3. mnxr151869, EC 2.7.1.167
   H(+) + ADP + D-glycero-beta-D-manno-heptose 1,7-bisphosphate <-> ATP + D-glycero-beta-D-manno-heptose 7-phosphate  (generic compartment 1)
   Genes: hldE;SDY_3235
   Rhea 27473, 27474; KEGG R05646; MetaNetX MNXR151869

4. mnxr191957, EC 2.7.7.70
   ADP-D-glycero-beta-D-manno-heptose + diphosphate <-> D-glycero-beta-D-manno-heptose 1-phosphate + H(+) + ATP  (generic compartment 1)
   Genes: hldE;SDY_3235
   Rhea 27465, 27466; KEGG R05644; MetaNetX MNXR191957

5. mnxr192046, EC 3.5.1.108
   UDP-3-O-[(3R)-3-hydroxytetradecanoyl]-N-acetyl-alpha-D-glucosamine + H2O <-> UDP-3-O-[(3R)-3-hydroxytetradecanoyl]-alpha-D-glucosamine + acetate  (generic compartment 1)
   Genes: lpxC;SDY_0126
   Rhea 25209, 25210; KEGG R04587; MetaNetX MNXR192046

Genes: lpxB;SDY_0198, lpxH;SDY_0276, hldE;SDY_3235, lpxC;SDY_0126

Subsystem: Lipopolysaccharide biosynthesis